Benzoate degradation in Corynebacterium ulcerans 0102
Subsystem of Path2Models BMID000000142169, a genome-scale metabolic model of Corynebacterium ulcerans 0102. It holds 1 reaction and 1 gene.
The model assigns no subsystems; reactions are grouped by the KEGG pathway of their KEGG reaction, so a group may be only a fragment of its pathway. Arrows are two-way because the pipeline did not curate directions.

1. (S)-3-Hydroxybutanoyl-CoA hydro-lyase (MNXR1863_i), EC 4.2.1.-, 4.2.1.116, 4.2.1.17, 4.2.1.55
   H2O + crotonoyl-CoA(4-) ⇌ (S)-3-hydroxybutanoyl-CoA(4-)  (intracellular)
   Genes: CULC0102_0763
   KEGG R03026